SNB_75_Zielinski_2017_core (PhysiCelldFBA/dfba_sbml_models): Tryptophan metabolism
Organism: Homo sapiens
12 reactions and 13 genes.
The model file names no subsystems; reactions are grouped by the subsystem or pathway that their identifiers have in BiGG, VMH, KEGG or MetaCyc, so a group may be only a fragment of its pathway.

1. glutaryl-CoA dehydrogenase (mitochondria) (GLUTCOADHm), EC 1.3.8.6, 1.3.99.7
   FAD + Glutaryl-CoA + H+ => Crotonoyl-CoA + CO2 + FADH2  (mitochondrion)
   Genes: GCDH or GCDH

2. 3-hydroxyacyl-CoA dehydratase (3-hydroxybutanoyl-CoA) (mitochondria) (ECOAH1m), EC 4.2.1.150, 4.2.1.17, 4.2.1.55
   (S)-3-Hydroxybutanoyl-CoA <=> Crotonoyl-CoA + H2O  (mitochondrion)
   Genes: AUH or ECHS1 or (HADHA and HADHB)

3. 3-hydroxyacyl-CoA dehydrogenase (acetoacetyl-CoA) (mitochondria) (HACD1m), EC 1.1.1.35
   Acetoacetyl-CoA + H+ + NADH <=> (S)-3-Hydroxybutanoyl-CoA + NAD+  (mitochondrion)
   Genes: HSD17B10 or (HADHA and HADHB) or HADH

4. L-Tryptophan:oxygen 2,3-oxidoreductase (decyclizing) (TRPO2), EC 1.13.11.11, 1.13.11.52
   O2 + L-Tryptophan => L-Formylkynurenine  (cytosol)
   Genes: TDO2

5. N-Formyl-L-kynurenine amidohydrolase (FKYNH), EC 3.5.1.9
   L-Formylkynurenine + H2O => L-Kynurenine + Formate + H+  (cytosol)

6. kynurenine 3-monooxygenase (KYN3OX), EC 1.14.13.9
   L-Kynurenine + H+ + NADH + O2 => H2O + 3-Hydroxy-L-kynurenine + NAD+  (cytosol)
   Genes: KMO

7. 3-Hydroxy-L-kynurenine hydrolase (HKYNH), EC 3.7.1.3
   H2O + 3-Hydroxy-L-kynurenine => 3-Hydroxyanthranilate + L-Alanine  (cytosol)
   Genes: KYNU

8. 3-hydroxyanthranilate 3,4-dioxygenase (3HAO), EC 1.13.11.6
   3-Hydroxyanthranilate + O2 => 2-Amino-3-carboxymuconate semialdehyde + H+  (cytosol)
   Genes: HAAO

9. picolinic acid decarboxylase (PCLAD), EC 4.1.1.45
   2-Amino-3-carboxymuconate semialdehyde + H+ => 2-Aminomuconate 6-semialdehyde + CO2  (cytosol)
   Genes: ACMSD

10. aminomuconate-semialdehyde dehydrogenase (AM6SAD), EC 1.2.1.32
   2-Aminomuconate 6-semialdehyde + H2O + NAD+ => 2-Aminomuconate + 2 H+ + NADH  (cytosol)

11. 2-aminomuconate reductase (AMCOXO), EC 1.5.1.-
   2-Aminomuconate + H+ + H2O + NADH => 2-Oxoadipate + NAD+ + Ammonium  (cytosol)

12. 2-oxoadipate shuttle (cytosol/mitochondria) (2OXOADPTm)
   2-Oxoadipate [cytosol] + 2-Oxoglutarate [mitochondrion] <=> 2-Oxoglutarate [cytosol] + 2-Oxoadipate [mitochondrion]
   Genes: SLC25A21

Genes: SLC25A21, HAAO, AUH, ECHS1, HADHA, HADHB, GCDH, HSD17B10, HADH, KYNU, KMO, ACMSD, TDO2